A KEGG organism pathway
Organism: Haemophilus aegyptius (Prokaryotes > Bacteria > other Gammaproteobacteria > Haemophilus)
Genes are placed on KEGG's reference pathway by orthology. The organism may not use every step.

Reaction sequence 1:
1) Acetyl-[acyl-carrier protein] + Malonyl-[acyl-carrier protein] => Acetoacetyl-[acp]. Acetyl-[acyl-carrier protein] + Malonyl-[acyl-carrier protein] <=> Acetoacetyl-[acp] + CO2 + Acyl-carrier protein (R04355, EC 2.3.1.41). Catalysed by 3-oxoacyl-[acyl-carrier-protein] synthase I: fabB (NCTC8502_01545).
2) Acetoacetyl-[acp] => (3R)-3-Hydroxybutanoyl-[acyl-carrier protein]. (3R)-3-Hydroxybutanoyl-[acyl-carrier protein] + NADP+ <=> Acetoacetyl-[acp] + NADPH + H+ (R04533, EC 1.1.1.100). Catalysed by 3-oxoacyl-[acyl-carrier protein] reductase: fabG (NCTC8502_01083).
3) (3R)-3-Hydroxybutanoyl-[acyl-carrier protein] => But-2-enoyl-[acyl-carrier protein]. (3R)-3-Hydroxybutanoyl-[acyl-carrier protein] <=> But-2-enoyl-[acyl-carrier protein] + H2O (R04428, EC 4.2.1.59). Catalysed by 3-hydroxyacyl-[acyl-carrier protein] dehydratase / trans-2-decenoyl-[acyl-carrier protein] isomerase: fabA (NCTC8502_01684); 3-hydroxyacyl-[acyl-carrier-protein] dehydratase: fabZ (NCTC8502_01197).
4) But-2-enoyl-[acyl-carrier protein] => Butyryl-[acp]. Butyryl-[acp] + NAD+ <=> But-2-enoyl-[acyl-carrier protein] + NADH + H+ (R04429, EC 1.3.1.9). Catalysed by enoyl-[acyl-carrier protein] reductase I: fabI (NCTC8502_01915). Alternatively: Butyryl-[acp] + NADP+ <=> But-2-enoyl-[acyl-carrier protein] + NADPH + H+ (R04430, EC 1.3.1.10). Catalysed by enoyl-[acyl-carrier protein] reductase I: fabI.
5) Butyryl-[acp] + Malonyl-[acyl-carrier protein] => 3-Oxohexanoyl-[acp]. Butyryl-[acp] + Malonyl-[acyl-carrier protein] <=> 3-Oxohexanoyl-[acp] + CO2 + Acyl-carrier protein (R04952, EC 2.3.1.41). Catalysed by 3-oxoacyl-[acyl-carrier-protein] synthase I: fabB.
6) 3-Oxohexanoyl-[acp] => (3R)-3-Hydroxyhexanoyl-[acyl-carrier protein]. (3R)-3-Hydroxyhexanoyl-[acyl-carrier protein] + NADP+ <=> 3-Oxohexanoyl-[acp] + NADPH + H+ (R04953, EC 1.1.1.100). Catalysed by 3-oxoacyl-[acyl-carrier protein] reductase: fabG.
7) (3R)-3-Hydroxyhexanoyl-[acyl-carrier protein] => trans-Hex-2-enoyl-[acp]. (3R)-3-Hydroxyhexanoyl-[acyl-carrier protein] <=> trans-Hex-2-enoyl-[acp] + H2O (R04954, EC 4.2.1.59). Catalysed by 3-hydroxyacyl-[acyl-carrier protein] dehydratase / trans-2-decenoyl-[acyl-carrier protein] isomerase: fabA; 3-hydroxyacyl-[acyl-carrier-protein] dehydratase: fabZ.
8) trans-Hex-2-enoyl-[acp] => Hexanoyl-[acp]. Hexanoyl-[acp] + NAD+ <=> trans-Hex-2-enoyl-[acp] + NADH + H+ (R04955, EC 1.3.1.9). Catalysed by enoyl-[acyl-carrier protein] reductase I: fabI. Alternatively: Hexanoyl-[acp] + NADP+ <=> trans-Hex-2-enoyl-[acp] + NADPH + H+ (R04956, EC 1.3.1.10). Catalysed by enoyl-[acyl-carrier protein] reductase I: fabI.
9) Hexanoyl-[acp] + Malonyl-[acyl-carrier protein] => 3-Oxooctanoyl-[acp]. Hexanoyl-[acp] + Malonyl-[acyl-carrier protein] <=> 3-Oxooctanoyl-[acp] + CO2 + Acyl-carrier protein (R04957, EC 2.3.1.41). Catalysed by 3-oxoacyl-[acyl-carrier-protein] synthase I: fabB.
10) 3-Oxooctanoyl-[acp] => (3R)-3-Hydroxyoctanoyl-[acyl-carrier protein]. (3R)-3-Hydroxyoctanoyl-[acyl-carrier protein] + NADP+ <=> 3-Oxooctanoyl-[acp] + NADPH + H+ (R04536, EC 1.1.1.100). Catalysed by 3-oxoacyl-[acyl-carrier protein] reductase: fabG.
11) (3R)-3-Hydroxyoctanoyl-[acyl-carrier protein] => trans-Oct-2-enoyl-[acp]. (3R)-3-Hydroxyoctanoyl-[acyl-carrier protein] <=> trans-Oct-2-enoyl-[acp] + H2O (R04537, EC 4.2.1.59). Catalysed by 3-hydroxyacyl-[acyl-carrier protein] dehydratase / trans-2-decenoyl-[acyl-carrier protein] isomerase: fabA; 3-hydroxyacyl-[acyl-carrier-protein] dehydratase: fabZ.
12) trans-Oct-2-enoyl-[acp] => Octanoyl-[acp]. Octanoyl-[acp] + NAD+ <=> trans-Oct-2-enoyl-[acp] + NADH + H+ (R04958, EC 1.3.1.9). Catalysed by enoyl-[acyl-carrier protein] reductase I: fabI. Alternatively: Octanoyl-[acp] + NADP+ <=> trans-Oct-2-enoyl-[acp] + NADPH + H+ (R04959, EC 1.3.1.10). Catalysed by enoyl-[acyl-carrier protein] reductase I: fabI.
13) Octanoyl-[acp] + Malonyl-[acyl-carrier protein] => 3-Oxodecanoyl-[acp]. Octanoyl-[acp] + Malonyl-[acyl-carrier protein] <=> 3-Oxodecanoyl-[acp] + CO2 + Acyl-carrier protein (R04960, EC 2.3.1.41). Catalysed by 3-oxoacyl-[acyl-carrier-protein] synthase I: fabB.
14) 3-Oxodecanoyl-[acp] => (3R)-3-Hydroxydecanoyl-[acyl-carrier protein]. (3R)-3-Hydroxydecanoyl-[acyl-carrier protein] + NADP+ <=> 3-Oxodecanoyl-[acp] + NADPH (R04534, EC 1.1.1.100). Catalysed by 3-oxoacyl-[acyl-carrier protein] reductase: fabG.
15) (3R)-3-Hydroxydecanoyl-[acyl-carrier protein] => trans-Dec-2-enoyl-[acp]. (3R)-3-Hydroxydecanoyl-[acyl-carrier protein] <=> trans-Dec-2-enoyl-[acp] + H2O (R04535, EC 4.2.1.59). Catalysed by 3-hydroxyacyl-[acyl-carrier protein] dehydratase / trans-2-decenoyl-[acyl-carrier protein] isomerase: fabA; 3-hydroxyacyl-[acyl-carrier-protein] dehydratase: fabZ.
16) trans-Dec-2-enoyl-[acp] => Decanoyl-[acp]. Decanoyl-[acp] + NAD+ <=> trans-Dec-2-enoyl-[acp] + NADH + H+ (R04961, EC 1.3.1.9). Catalysed by enoyl-[acyl-carrier protein] reductase I: fabI. Alternatively: Decanoyl-[acp] + NADP+ <=> trans-Dec-2-enoyl-[acp] + NADPH + H+ (R04962, EC 1.3.1.10). Catalysed by enoyl-[acyl-carrier protein] reductase I: fabI.
17) Decanoyl-[acp] + Malonyl-[acyl-carrier protein] => 3-Oxododecanoyl-[acp]. Decanoyl-[acp] + Malonyl-[acyl-carrier protein] <=> 3-Oxododecanoyl-[acp] + CO2 + Acyl-carrier protein (R04963, EC 2.3.1.41). Catalysed by 3-oxoacyl-[acyl-carrier-protein] synthase I: fabB.
18) 3-Oxododecanoyl-[acp] => (3R)-3-Hydroxydodecanoyl-[acyl-carrier protein]. (3R)-3-Hydroxydodecanoyl-[acyl-carrier protein] + NADP+ <=> 3-Oxododecanoyl-[acp] + NADPH + H+ (R04964, EC 1.1.1.100). Catalysed by 3-oxoacyl-[acyl-carrier protein] reductase: fabG.
19) (3R)-3-Hydroxydodecanoyl-[acyl-carrier protein] => trans-Dodec-2-enoyl-[acp]. (3R)-3-Hydroxydodecanoyl-[acyl-carrier protein] <=> trans-Dodec-2-enoyl-[acp] + H2O (R04965, EC 4.2.1.59). Catalysed by 3-hydroxyacyl-[acyl-carrier protein] dehydratase / trans-2-decenoyl-[acyl-carrier protein] isomerase: fabA; 3-hydroxyacyl-[acyl-carrier-protein] dehydratase: fabZ.
20) trans-Dodec-2-enoyl-[acp] => Dodecanoyl-[acyl-carrier protein]. Dodecanoyl-[acyl-carrier protein] + NAD+ <=> trans-Dodec-2-enoyl-[acp] + NADH + H+ (R04724, EC 1.3.1.9). Catalysed by enoyl-[acyl-carrier protein] reductase I: fabI. Alternatively: Dodecanoyl-[acyl-carrier protein] + NADP+ <=> trans-Dodec-2-enoyl-[acp] + NADPH + H+ (R04725, EC 1.3.1.10). Catalysed by enoyl-[acyl-carrier protein] reductase I: fabI.
21) Dodecanoyl-[acyl-carrier protein] + Malonyl-[acyl-carrier protein] => 3-Oxotetradecanoyl-[acp]. Dodecanoyl-[acyl-carrier protein] + Malonyl-[acyl-carrier protein] <=> 3-Oxotetradecanoyl-[acp] + CO2 + Acyl-carrier protein (R04726, EC 2.3.1.41). Catalysed by 3-oxoacyl-[acyl-carrier-protein] synthase I: fabB.
22) 3-Oxotetradecanoyl-[acp] => (3R)-3-Hydroxytetradecanoyl-[acyl-carrier protein]. (3R)-3-Hydroxytetradecanoyl-[acyl-carrier protein] + NADP+ <=> 3-Oxotetradecanoyl-[acp] + NADPH + H+ (R04566, EC 1.1.1.100). Catalysed by 3-oxoacyl-[acyl-carrier protein] reductase: fabG.
23) (3R)-3-Hydroxytetradecanoyl-[acyl-carrier protein] => trans-Tetradec-2-enoyl-[acp]. (3R)-3-Hydroxytetradecanoyl-[acyl-carrier protein] <=> trans-Tetradec-2-enoyl-[acp] + H2O (R04568, EC 4.2.1.59). Catalysed by 3-hydroxyacyl-[acyl-carrier protein] dehydratase / trans-2-decenoyl-[acyl-carrier protein] isomerase: fabA; 3-hydroxyacyl-[acyl-carrier-protein] dehydratase: fabZ.
24) trans-Tetradec-2-enoyl-[acp] => Tetradecanoyl-[acp]. Tetradecanoyl-[acp] + NAD+ <=> trans-Tetradec-2-enoyl-[acp] + NADH + H+ (R04966, EC 1.3.1.9). Catalysed by enoyl-[acyl-carrier protein] reductase I: fabI. Alternatively: Tetradecanoyl-[acp] + NADP+ <=> trans-Tetradec-2-enoyl-[acp] + NADPH + H+ (R04967, EC 1.3.1.10). Catalysed by enoyl-[acyl-carrier protein] reductase I: fabI.
25) Tetradecanoyl-[acp] + Malonyl-[acyl-carrier protein] => 3-Oxohexadecanoyl-[acp]. Tetradecanoyl-[acp] + Malonyl-[acyl-carrier protein] <=> 3-Oxohexadecanoyl-[acp] + CO2 + Acyl-carrier protein (R04968, EC 2.3.1.41). Catalysed by 3-oxoacyl-[acyl-carrier-protein] synthase I: fabB.
26) 3-Oxohexadecanoyl-[acp] => (3R)-3-Hydroxypalmitoyl-[acyl-carrier protein]. (3R)-3-Hydroxypalmitoyl-[acyl-carrier protein] + NADP+ <=> 3-Oxohexadecanoyl-[acp] + NADPH + H+ (R04543, EC 1.1.1.100). Catalysed by 3-oxoacyl-[acyl-carrier protein] reductase: fabG.
27) (3R)-3-Hydroxypalmitoyl-[acyl-carrier protein] => trans-Hexadec-2-enoyl-[acp]. (3R)-3-Hydroxypalmitoyl-[acyl-carrier protein] <=> trans-Hexadec-2-enoyl-[acp] + H2O (R04544, EC 4.2.1.59). Catalysed by 3-hydroxyacyl-[acyl-carrier protein] dehydratase / trans-2-decenoyl-[acyl-carrier protein] isomerase: fabA; 3-hydroxyacyl-[acyl-carrier-protein] dehydratase: fabZ.
28) trans-Hexadec-2-enoyl-[acp] => Hexadecanoyl-[acp]. Hexadecanoyl-[acp] + NAD+ <=> trans-Hexadec-2-enoyl-[acp] + NADH + H+ (R04969, EC 1.3.1.9). Catalysed by enoyl-[acyl-carrier protein] reductase I: fabI. Alternatively: Hexadecanoyl-[acp] + NADP+ <=> trans-Hexadec-2-enoyl-[acp] + NADPH + H+ (R04970, EC 1.3.1.10). Catalysed by enoyl-[acyl-carrier protein] reductase I: fabI.

Reaction sequence 2 (genes listed for only part of it):
1) Acetyl-CoA => Malonyl-CoA. ATP + Acetyl-CoA + HCO3- <=> ADP + Orthophosphate + Malonyl-CoA (R00742, EC 6.4.1.2). Catalysed by acetyl-CoA carboxylase, biotin carboxylase subunit: accC (NCTC8502_00023); acetyl-CoA carboxylase carboxyl transferase subunit alpha: accA (NCTC8502_00735); acetyl-CoA carboxylase carboxyl transferase subunit beta: accD (NCTC8502_01775); acetyl-CoA carboxylase biotin carboxyl carrier protein: accB (NCTC8502_00024).
2) Malonyl-CoA => Malonyl-[acyl-carrier protein]. Malonyl-CoA + Acyl-carrier protein <=> CoA + Malonyl-[acyl-carrier protein] (R01626, EC 2.3.1.39). Catalysed by [acyl-carrier-protein] S-malonyltransferase: fabD (NCTC8502_01082).
3) From the substrate of step 1: Acetyl-CoA => Acetyl-[acyl-carrier protein]. Reaction R01624. No gene is listed for this step.
4) Acetyl-[acyl-carrier protein] + Malonyl-[acyl-carrier protein] => Acetoacetyl-[acp]. Reaction R04355 (fabB), as in step 1 of reaction sequence 1.
Alternative to steps 3-4: Acetyl-CoA + Malonyl-[acyl-carrier protein] => Acetoacetyl-[acp]. Acetyl-CoA + Malonyl-[acyl-carrier protein] <=> Acetoacetyl-[acp] + CoA + CO2 (R10707, EC 2.3.1.180). Catalysed by 3-oxoacyl-[acyl-carrier-protein] synthase III: fabH (NCTC8502_01081).

Further reactions:
Hexadecanoic acid => Palmitoyl-CoA. ATP + Hexadecanoic acid + CoA <=> AMP + Palmitoyl-CoA + Diphosphate (R01280, EC 6.2.1.3). Catalysed by long-chain-fatty-acid---CoA ligase: fadD (NCTC8502_00752), NCTC8502_01933.
Hexadecanoyl-[acp] => 3-Oxostearoyl-[acp]. Hexadecanoyl-[acp] + Malonyl-[acyl-carrier protein] <=> 3-Oxostearoyl-[acp] + Acyl-carrier protein + CO2 (R07762, EC 2.3.1.41). Catalysed by 3-oxoacyl-[acyl-carrier-protein] synthase I: fabB.
3-Oxostearoyl-[acp] => (3R)-3-Hydroxyoctadecanoyl-[acyl-carrier protein]. 3-Oxostearoyl-[acp] + NADPH + H+ <=> (3R)-3-Hydroxyoctadecanoyl-[acyl-carrier protein] + NADP+ (R07763, EC 1.1.1.100). Catalysed by 3-oxoacyl-[acyl-carrier protein] reductase: fabG.
(3R)-3-Hydroxyoctadecanoyl-[acyl-carrier protein] => (2E)-Octadecenoyl-[acp]. (3R)-3-Hydroxyoctadecanoyl-[acyl-carrier protein] <=> (2E)-Octadecenoyl-[acp] + H2O (R07764, EC 2.3.1.-, 4.2.1.-). Catalysed by 3-hydroxyacyl-[acyl-carrier-protein] dehydratase: fabZ.
(2E)-Octadecenoyl-[acp] => Octadecanoyl-[acyl-carrier protein]. (2E)-Octadecenoyl-[acp] + NADH + H+ <=> Octadecanoyl-[acyl-carrier protein] + NAD+ (R07765, EC 1.3.1.9). Catalysed by enoyl-[acyl-carrier protein] reductase I: fabI.

Name of this pathway: Fatty acid metabolism - Haemophilus aegyptius
KEGG pathway haeg01212
Class: Pathway map

Modules complete in this genome:
beta-Oxidation, acyl-CoA synthesis (M00086)
Fatty acid biosynthesis, initiation (M00082)
Fatty acid biosynthesis, elongation (M00083)
